SRR9205708.asm1 (Gibbons-Lab/2021_microbiome_course_data): Thiamine metabolism
Organism: an organism or community that the file does not name
3 reactions and 3 genes.
The model file names no subsystems; reactions are grouped by the subsystem or pathway that their identifiers have in BiGG, VMH, KEGG or MetaCyc, so a group may be only a fragment of its pathway.

- 5-amino-1-(5-phospho-D-ribosyl)imidazole + 2 H+ => 4-Amino-5-hydroxymethyl-2-methylpyrimidine + Glycolaldehyde + Phosphate in the cytosol. 4 amino 5 hydroxymethyl 2 methylpyrimidine synthetase, encoded by k141_119_6.
- L-Cysteine + 1-deoxy-D-xylulose + Oxidized ferredoxin + L-Tyrosine => 4-Hydroxy-benzyl alcohol + 4-Methyl-5-(2-hydroxyethyl)-thiazole + CO2 + Reduced ferredoxin + H2O + 2 H+ + Ammonium + Pyruvate in the cytosol. Thiazole synthesis from xylulose, encoded by k141_119_7.
- ATP + Thiamin => AMP + H+ + Thiamine diphosphate in the cytosol. Thiamine diphosphokinase (EC 2.7.6.2), encoded by k141_18_6.